AGORA2 Helicobacter pylori Hp H 3: Pyruvate metabolism
Organism: Helicobacter pylori Hp H 3
10 reactions and 18 genes.
Reactions are grouped by the subsystem they have in other AGORA2 strains.

1. Acetyl-CoA:carbon-dioxide ligase (ADP-forming) (ACCOACL), EC 6.4.1.2
   Acetyl-CoA + Carboxybiotin-carboxyl-carrier protein -> Holocarboxylase (biotin covalent bound to Lys residue of apoC) + Malonyl-CoA  (cytoplasm)
   Genes: DV53_RS08060 and DV53_RS05915

2. acetate kinase (ACKr), EC 2.7.2.1
   Acetate + ATP <-> Acetyl phosphate + ADP  (cytoplasm)
   Genes: DV53_RS07825 or WP_000404831.1

3. phosphotransacetylase (PTAr), EC 2.3.1.8
   Acetyl-CoA + hydrogenphosphate <-> Acetyl phosphate + Coenzyme A  (cytoplasm)
   Genes: DV53_RS07830 or WP_001191492.1

4. Acyl-CoA hydrolase (ACOAH)
   Acyl coenzyme A + Water <-> R total + Coenzyme A + 2 proton  (cytoplasm)
   Genes: DV53_RS07760

5. (R)-Acetoin racemase (ACTNR)
   (R)-Acetoin <-> (S)-Acetoin  (cytoplasm)
   Genes: WP_000861423.1 or DV53_RS09615

6. (S)-alpha-hydroxyglutarate dehydrogenase (AHGDH)
   Nicotinamide adenine dinucleotide + (S)-2-Hydroxyglutarate <-> 2-Oxoglutarate + proton + Nicotinamide adenine dinucleotide - reduced  (cytoplasm)
   Genes: WP_000285057.1

7. alcohol dehydrogenase (glycerol) (ALCD19), EC 1.1.1.1
   D-Glyceraldehyde + proton + Nicotinamide adenine dinucleotide - reduced <-> Glycerol + Nicotinamide adenine dinucleotide  (cytoplasm)
   Genes: DV53_RS05010 or DV53_RS09675

8. Hydroxyacylglutathione Hydrolase (GLYOX), EC 3.1.2.6
   Water + (R)-S-lactoylglutathionate(1-) -> Reduced glutathione + proton + D-lactate  (cytoplasm)
   Genes: DV53_RS07225

9. Pyruvate-flavodoxin oxidoreductase (EC 1.2.7.-) (POR4), EC 1.2.7.1
   Acetyl-CoA + Carbon dioxide + Reduced ferredoxin <-> Coenzyme A + Oxidized ferredoxin + proton + Pyruvate  (cytoplasm)
   Genes: DV53_RS08290 or DV53_RS08305 or DV53_RS08300 or DV53_RS08295

10. 2-aceto-2-hydroxybutanoate synthase (ACHBS), EC 2.2.1.6
   2-Oxobutanoate + proton + Pyruvate -> (S)-2-Aceto-2-hydroxybutanoate + Carbon dioxide  (cytoplasm)
   Genes: WP_001232630.1